Glycolysis / Gluconeogenesis in an organism or community that the file does not name
Subsystem of Burkholderia_SEED_model (YongNie-PKU/GSMM-models), a genome-scale metabolic model of an organism or community that the file does not name. It holds 23 reactions and 78 genes.
The model file names no subsystems; reactions are grouped by the subsystem or pathway that their identifiers have in BiGG, VMH, KEGG or MetaCyc, so a group may be only a fragment of its pathway.

- Oxaloacetate + ITP <=> CO2 + Phosphoenolpyruvate + IDP in the cytosol_0. ITP oxaloacetate carboxy lyase adding ITP phosphoenolpyruvate forming (EC 4.1.1.32), encoded by ABE32129.1.
- ATP + Pyruvate <=> ADP + Phosphoenolpyruvate + H+ in the cytosol_0. ATP pyruvate 2 O phosphotransferase (EC 2.7.1.40), encoded by ABE32244.1.
- 2-Phospho-D-glycerate <=> H2O + Phosphoenolpyruvate in the cytosol_0. 2 phospho D glycerate hydro lyase phosphoenolpyruvate forming (EC 4.2.1.11), encoded by ABE31382.1.
- Oxaloacetate + GTP => CO2 + GDP + Phosphoenolpyruvate in the cytosol_0. GTP oxaloacetate carboxy lyase adding GTPphosphoenolpyruvate forming (EC 4.1.1.32), encoded by ABE28578.1 or ABE32129.1.
- NAD + L-Lactate <=> NADH + Pyruvate + H+ in the cytosol_0. (S)-Lactate:NAD+ oxidoreductase (EC 1.1.1.27), encoded by (ABE35828.1 or ABE30542.1 or ABE35802.1 or ABE29617.1 or ABE36152.1) or (ABE35828.1 or ABE30542.1 or ABE29617.1 or ABE35802.1 or ABE36152.1).
- Pyruvate + TPP + H+ => CO2 + 2-Hydroxyethyl-ThPP in the cytosol_0. pyruvate thiamin diphosphate acetaldehydetransferase decarboxylating (EC 1.2.4.1, 2.2.1.6, 4.1.1.1), encoded by ABE35826.1 or ((ABE36217.1 or ABE34840.1 or ABE29751.1) and ABE29752.1) or (ABE32959.1 or ABE31414.1 or ABE36930.1) or ABE35826.1.
- Lipoamide + 2-Hydroxyethyl-ThPP <=> TPP + S-Acetyldihydrolipoamide in the cytosol_0. 2-(alpha-Hydroxyethyl)thiamine diphosphate:lipoamide (EC 1.2.4.1), encoded by ABE36930.1 or ABE31414.1 or ABE32959.1.
- TPP + Acetaldehyde <=> 2-Hydroxyethyl-ThPP in the cytosol_0. rxn00544 (EC 4.1.1.1), encoded by ABE35826.1 or ABE35826.1.
- Acetyl-CoA + Dihydrolipoamide <=> CoA + S-Acetyldihydrolipoamide in the cytosol_0. acetyl-CoA:enzyme N6-(dihydrolipoyl)lysine S-acetyltransferase (EC 2.3.1.12), encoded by ABE31413.1 or ABE35631.1.
- 2 H+ + 2 Glucose-1-phosphate <=> D-Glucose + alpha-D-glucose-1,6-biphosphate in the cytosol_0. D-Glucose-1-phosphate:D-glucose-1-phosphate 6-phosphotransferase (EC 2.7.1.41), encoded by ABE30634.1.
- D-Glucose <=> beta-D-Glucose in the cytosol_0. D glucose 1 epimerase (EC 5.1.3.3), encoded by ABE34208.1.
- ATP + beta-D-Glucose <=> ADP + H+ + beta-D-Glucose 6-phosphate in the cytosol_0. ATP beta D glucose 6 phosphotransferase (EC 2.7.1.1, 2.7.1.2), encoded by ABE29531.1.
- beta-D-Glucose 6-phosphate <=> D-fructose-6-phosphate in the cytosol_0. beta-D-Glucose 6-phosphate ketol-isomerase (EC 5.3.1.9), encoded by ABE30682.1.
- D-glucose-6-phosphate <=> beta-D-Glucose 6-phosphate in the cytosol_0. alpha-D-Glucose 6-phosphate ketol-isomerase (EC 5.1.3.15, 5.3.1.9), encoded by ABE30682.1.
- 2-Phospho-D-glycerate <=> 3-Phosphoglycerate in the cytosol_0. 2-Phospho-D-glycerate 2,3-phosphomutase (EC 5.4.2.1, 5.4.2.11, 5.4.2.12), encoded by ABE34973.1 or ABE28819.1.
- ATP + 3-Phosphoglycerate <=> ADP + 1,3-Bisphospho-D-glycerate in the cytosol_0. ATP:3-phospho-D-glycerate 1-phosphotransferase (EC 2.7.2.3), encoded by ABE32245.1.
- NAD + Phosphate + Glyceraldehyde3-phosphate <=> NADH + H+ + 1,3-Bisphospho-D-glycerate in the cytosol_0. D-Glyceraldehyde-3-phosphate:NAD+ oxidoreductase(phosphorylating) (EC 1.2.1.12, 1.2.1.59), encoded by ABE32367.1.
- H+ + 1,3-Bisphospho-D-glycerate <=> DPG in the cytosol_0. 3 phospho D glycerate 1 2 phosphomutase (EC 5.4.2.1, 5.4.2.4), encoded by ABE29288.1.
- NADPH + H+ + 1,3-Bisphospho-D-glycerate => NADP + Phosphate + Glyceraldehyde3-phosphate in the cytosol_0. D-Glyceraldehyde-3-phosphate:NADP+ oxidoreductase(phosphorylating) (EC 1.2.1.13, 1.2.1.59), encoded by ABE34006.1 or ABE36615.1 or ABE35121.1 or ABE36564.1 or ABE36223.1 or ABE34479.1.
- Glyceraldehyde3-phosphate <=> Glycerone-phosphate in the cytosol_0. D glyceraldehyde 3 phosphate aldose ketose isomerase (EC 5.3.1.1), encoded by ABE29764.1.
- NAD + Ethanol <=> NADH + H+ + Acetaldehyde in the cytosol_0. Ethanol:NAD+ oxidoreductase (EC 1.1.1.1, 1.1.1.71), encoded by (ABE36427.1 or ABE31119.1 or ABE37126.1 or ABE35989.1 or ABE33697.1 or ABE36853.1 or ABE31094.1 or ABE34533.1 or ABE34889.1 or ABE31820.1 or ABE37206.1 or ABE31226.1 or ABE34212.1 or ABE31637.1) or (ABE37126.1 or ABE31119.1 or ABE36427.1 or ABE31094.1 or ABE36853.1 or ABE35989.1 or ABE33697.1 or ABE31226.1 or ABE37206.1 or ABE31637.1 or ABE31820.1 or ABE34212.1 or ABE34533.1 or ABE34889.1).
- H2O + NAD + Acetaldehyde => NADH + Acetate + 2 H+ in the cytosol_0. Acetaldehyde:NAD+ oxidoreductase (EC 1.2.1.3, 1.2.1.5), encoded by ABE33275.1 or ABE33837.1 or ABE30244.1 or ABE29426.1 or ABE37134.1 or ABE32759.1 or ABE36877.1 or ABE29390.1 or ABE34948.1 or ABE28560.1 or ABE36610.1 or ABE33447.1 or ABE35760.1 or ABE33726.1 or ABE36667.1 or ABE34564.1 or ABE31136.1 or ABE34012.1 or ABE35641.1 or ABE34472.1 or ABE34979.1 or ABE29584.1 or ABE37028.1 or ABE36972.1 or ABE29461.1 or ABE34832.1.
- Glucose-1-phosphate <=> D-glucose-6-phosphate in the cytosol_0. alpha-D-Glucose 1-phosphate 1,6-phosphomutase (EC 5.4.2.2, 5.4.2.5), encoded by (ABE34446.1 or ABE36445.1 or ABE29288.1) or ABE34207.1.